Tyrosine metabolism in an organism or community that the file does not name
Subsystem of FNED7-bin-3_model_KBase_model (celawson87/reverseEcology), a genome-scale metabolic model of an organism or community that the file does not name. It holds 9 reactions and 14 genes.
The model file names no subsystems; reactions are grouped by the subsystem or pathway that their identifiers have in BiGG, VMH, KEGG or MetaCyc, so a group may be only a fragment of its pathway.

1. rxn01203 (rxn01203_c0), EC 4.1.2.-
   2,4-Dihydroxyhept-2-enedioate => Pyruvate + 4-Oxobutanoate  (cytosol_0)
   Genes: FNED7-bin-3.genome.CDS.4334

2. 3,4-Dihydroxyphenylacetate:oxygen 2,3-oxidoreductase (decyclizing) (rxn02366_c0), EC 1.13.11.15
   O2 + Homoprotocatechuate => H+ + 5-Carboxymethyl-2-hydroxymuconic semialdehyde  (cytosol_0)
   Genes: ((FNED7-bin-3.genome.CDS.4337)) or ((FNED7-bin-3.genome.CDS.4337))

3. 5-carboxymethyl-2-hydroxymuconic-semialdehyde:NAD+ oxidoreductase (rxn03055_c0), EC 1.1.1.312, 1.2.1.45, 1.2.1.60
   H2O + NAD + 5-Carboxymethyl-2-hydroxymuconic semialdehyde => NADH + 2 H+ + 5-Carboxymethyl-2-hydroxymuconate  (cytosol_0)
   Genes: FNED7-bin-3.genome.CDS.3031 or FNED7-bin-3.genome.CDS.3690

4. 5 Carboxymethyl 2 hydroxymuconate delta2 delta4 2 oxo delta3 isomerase (rxn03040_c0), EC 5.3.3.10
   5-Carboxymethyl-2-hydroxymuconate <=> 5-Carboxy-2-oxohept-3-enedioate  (cytosol_0)
   Genes: FNED7-bin-3.genome.CDS.4336 or FNED7-bin-3.genome.CDS.3688

5. 5-Oxopent-3-ene-1,2,5-tricarboxylate carboxy-lyase (rxn03041_c0), EC 4.1.1.68
   H+ + 5-Carboxy-2-oxohept-3-enedioate => CO2 + 2-Hydroxyhepta-2,4-dienedioate  (cytosol_0)
   Genes: FNED7-bin-3.genome.CDS.3033

6. rxn02885 (rxn02885_c0), EC 5.3.2.M1, 5.3.3.-
   2-Hydroxyhepta-2,4-dienedioate => 2-Oxohept-3-enedioate  (cytosol_0)
   Genes: FNED7-bin-3.genome.CDS.3033

7. L tyrosine carboxy lyase tyramine forming (rxn00529_c0), EC 4.1.1.25, 4.1.1.28
   H+ + L-Tyrosine => CO2 + Tyramine  (cytosol_0)
   Genes: FNED7-bin-3.genome.CDS.4608

8. rxn02883 (rxn02883_c0), EC 4.2.1.-
   2,4-Dihydroxyhept-2-enedioate => H2O + 2-Oxohept-3-enedioate  (cytosol_0)
   Genes: FNED7-bin-3.genome.CDS.4335 or FNED7-bin-3.genome.CDS.3692

9. 3,4-Dihydroxyphenylethyleneglycol:NAD+ oxidoreductase (rxn03333_c0), EC 1.1.1.1
   NAD + 3,4-Dihydroxyphenylethyleneglycol <=> NADH + H+ + 3,4-Dihydroxymandelaldehyde  (cytosol_0)
   Genes: FNED7-bin-3.genome.CDS.3735 or FNED7-bin-3.genome.CDS.3911 or FNED7-bin-3.genome.CDS.3696 or FNED7-bin-3.genome.CDS.3746

Genes: FNED7-bin-3.genome.CDS.3033, FNED7-bin-3.genome.CDS.4334, FNED7-bin-3.genome.CDS.4336, FNED7-bin-3.genome.CDS.3688, FNED7-bin-3.genome.CDS.4337, FNED7-bin-3.genome.CDS.3031, FNED7-bin-3.genome.CDS.3690, FNED7-bin-3.genome.CDS.4608, FNED7-bin-3.genome.CDS.4335, FNED7-bin-3.genome.CDS.3692, FNED7-bin-3.genome.CDS.3735, FNED7-bin-3.genome.CDS.3911, FNED7-bin-3.genome.CDS.3696, FNED7-bin-3.genome.CDS.3746